erythritol biosynthesis II in Stanieria cyanosphaera
Subsystem of Stanieria-Cyanosphaera (paromita98/RECONSTRUCTION-OF-GENOME-SCALE-METABOLIC-MODEL), a genome-scale metabolic model of Stanieria cyanosphaera. It holds 4 reactions and 2 genes.

reaction | equation | compartment | EC | gene rule | PMID
rxn00536_c0: Ethanol:NADP+ oxidoreductase | NADP + Ethanol ⇌ H+ + NADPH + Acetaldehyde | cytosol | 1.1.1.2 | NC_019748_1_3754520_3757081 | -
rxn00765_c0: Glycerol:NADP+ oxidoreductase | NADP + Glycerol ⇌ H+ + NADPH + D-Glyceraldehyde | cytosol | 1.1.1.2 | NC_019748_1_3754520_3757081 or NC_019748_1_95174_94347 | -
rxn01939_c0: indole-3-ethanol:NADP+ oxidoreductase | NADP + Tryptophol ⇌ H+ + NADPH + Indoleacetaldehyde | cytosol | 1.1.1.2 | NC_019748_1_3754520_3757081 | -
rxn03546_c0: 6-Hydroxyhexanoate:NADP+ oxidoreductase | NADP + 6-Hydroxyhexanoate ⇌ H+ + NADPH + 6-Oxohexanoate | cytosol | 1.1.1.2 | NC_019748_1_3754520_3757081 | -

Genes: NC_019748_1_3754520_3757081, NC_019748_1_95174_94347